JX_bin_16_pep (JianfengLiu1/Biohydrogen_GEMs_iMeta): Folate Metabolism
Organism: an organism or community that the file does not name
8 reactions and 4 genes.
The model file names no subsystems; reactions are grouped by the subsystem or pathway that their identifiers have in BiGG, VMH, KEGG or MetaCyc, so a group may be only a fragment of its pathway.

1. Alkaline phosphatase  Dihydroneopterin, EC 3.1.3.1
   2-Amino-4-hydroxy-6-(erythro-1,2,3-trihydroxypropyl)dihydropteridine triphosphate + 3 H2O -> Dihydroneopterin + 2 H+ + 3 Phosphate  (cytosol)
   KEGG R04620; MetaNetX MNXR139295

2. Formate-tetrahydrofolate ligase, EC 6.3.4.3
   ATP + Formate + 5,6,7,8-Tetrahydrofolate -> 10-Formyltetrahydrofolate + ADP + Phosphate  (cytosol)
   Genes: JX_bin_16_GM000272
   Rhea 20221, 20222; KEGG R00943; MetaNetX MNXR99672

3. Methenyltetrahydrofolate cyclohydrolase, EC 1.5.1.15, 3.5.4.9
   H2O + 5,10-Methenyltetrahydrofolate <-> 10-Formyltetrahydrofolate + H+  (cytosol)
   Genes: JX_bin_16_GM000272
   Rhea 23700, 23701; KEGG R01655; MetaNetX MNXR101748

4. Glycolaldehyde dehydrogenase, EC 1.2.1.21
   Glycolaldehyde + H2O + NAD+ -> Glycolate + 2 H+ + NADH  (cytosol)
   Rhea 20001, 20002; KEGG R01333; MetaNetX MNXR100060

5. 5,10-methylenetetrahydrofolate reductase (NADH), EC 1.5.1.20
   2 H+ + 5,10-Methylenetetrahydrofolate + NADH -> 5-Methyltetrahydrofolate + NAD+  (cytosol)
   Genes: JX_bin_16_GM001351
   Rhea 19821, 19822; KEGG R07168; MetaNetX MNXR101751

6. 5 10 methylenetetrahydrofolatereductase  NADPH, EC 1.5.1.20
   2 H+ + 5,10-Methylenetetrahydrofolate + NADPH -> 5-Methyltetrahydrofolate + NADP+  (cytosol)
   Genes: JX_bin_16_GM001351
   Rhea 19817, 19818; KEGG R01224; MetaNetX MNXR101752

7. 5 formethyltetrahydrofolate cyclo ligase, EC 6.3.3.2
   5-Formyltetrahydrofolate + ATP -> ADP + 5,10-Methenyltetrahydrofolate + Phosphate  (cytosol)
   Genes: JX_bin_16_GM000912
   Rhea 10488, 10489; KEGG R02301; MetaNetX MNXR99668

8. Tetrahydrofolate aminomethyltransferase, EC 2.1.2.10
   H2O + 5,10-Methenyltetrahydrofolate -> 5-Formyltetrahydrofolate + H+  (cytosol)
   Genes: JX_bin_16_GM001512
   Rhea 34767, 34768; KEGG R02300; MetaNetX MNXR99614